Riboflavin metabolism in an organism or community that the file does not name
Subsystem of SRR9222460.asm1 (Gibbons-Lab/2021_microbiome_course_data), a genome-scale metabolic model of an organism or community that the file does not name. It holds 3 reactions and 3 genes.
The model file names no subsystems; reactions are grouped by the subsystem or pathway that their identifiers have in BiGG, VMH, KEGG or MetaCyc, so a group may be only a fragment of its pathway.

1. Acid phosphatase (FMN), EC 3.1.3.102, 3.1.3.2
   FMN C17H19N4O9P + H2O -> Phosphate + Riboflavin C17H20N4O6  (cytosol)
   Genes: k141_146_91

2. GTP cyclohydrolase II
   GTP + 3 H2O -> 2 5 Diamino 6 hydroxy 4 5 phosphoribosylamino pyrimidine + Formate + 2 H+ + Diphosphate  (cytosol)
   Genes: k141_96_14

3. Diaminohydroxyphosphoribosylaminopyrimidine deaminase
   2 5 Diamino 6 hydroxy 4 5 phosphoribosylamino pyrimidine + H2O + H+ -> 5-Amino-6-(5'-phosphoribosylamino)uracil + Ammonium  (cytosol)
   Genes: k141_96_12